One subsystem of AGORA2 Cutibacterium acnes HL096PA2, a genome-scale metabolic model of Cutibacterium acnes HL096PA2, version 2.01: 10 reactions and 11 genes.

1. glutamate-1-semialdehyde aminotransferase, EC 5.4.3.8
   L-Glutamate 1-semialdehyde ⇌ 5-Amino-4-oxopentanoate  (cytosol)
   Genes: HMPREF9338_RS03480

2. Porphobilinogen Synthase, EC 4.2.1.24
   2 5-Amino-4-oxopentanoate → 2 H2O + H+ + Porphobilinogen  (cytosol)
   Genes: HMPREF9338_RS03485

3. Hydroxymethylbilane Synthase, EC 2.5.1.61, 4.3.1.8
   H2O + 4 Porphobilinogen → Hydroxymethylbilane + 4 Ammonium  (cytosol)
   Genes: HMPREF9338_RS03495

4. Uroporphyrinogen-Iii Synthase, EC 4.2.1.75
   Hydroxymethylbilane → H2O + Uroporphyrinogen III  (cytosol)
   Genes: HMPREF9338_RS03490 or HMPREF9338_RS03580

5. Uroporphyrinogen Decarboxylase (Uroporphyrinogen Iii), EC 4.1.1.37
   4 H+ + Uroporphyrinogen III → 4 CO2 + Coproporphyrinogen III  (cytosol)
   Genes: HMPREF9338_RS03505

6. Coproporphyrinogen Oxidase (O2 Required), EC 1.3.3.3
   Coproporphyrinogen III + 2 H+ + O2 → 2 CO2 + 2 H2O + Protoporphyrinogen IX  (cytosol)
   Genes: HMPREF9338_RS09200

7. protoporphyrin hydrolase, EC 1.3.3.4
   3 O2 + 2 Protoporphyrinogen IX → 6 H2O + 2 Protoporphyrin  (cytosol)
   Genes: HMPREF9338_RS00460 or HMPREF9338_RS03500

8. Ferrochelatase, Cytosol
   Fe2+ + Protoporphyrin → 2 H+ + Protoheme  (cytosol)
   Genes: HMPREF9338_RS03515

9. Heme O synthase, EC 2.5.1.-
   Farnesyl diphosphate + H2O + Protoheme → Heme O + Diphosphate  (cytosol)
   Genes: HMPREF9338_RS06905

10. uroporphyrinogen decarboxylase (uroporphyrinogen I), EC 4.1.1.37
   UroporphyrinogenI + 4 H+ → 4 CO2 + Coproporphyrinogen I  (cytosol)
   Genes: HMPREF9338_RS03505

Subsystem: Heme synthesis